Path2Models BMID000000141825: genome-scale metabolic model of Sphingobacterium sp. (strain 21)
Generated automatically from KEGG and MetaCyc with the SuBliMinaL Toolbox for the Path2Models project (PMID 24180668). The file also holds 2035 placeholder transport steps without genes, one for each metabolite, which are not listed.

The model has 2007 reactions, 4007 metabolites and 1747 genes. Metabolites by compartment: intracellular 1987, extracellular 1987, biomass 33.
The model assigns no subsystems; reactions are grouped by the KEGG pathway of their KEGG reaction, so a group may be only a fragment of its pathway. Arrows are two-way because the pipeline did not curate directions.

Subsystems (reactions, genes):
- Reactions with no subsystem: 855, 767
- Purine metabolism: 87, 97
- Pyrimidine metabolism: 70, 69
- Arginine and proline metabolism: 49, 61
- Amino sugar and nucleotide sugar metabolism: 46, 72
- Fatty acid biosynthesis: 45, 22
- Pyruvate metabolism: 39, 49
- Glycolysis / Gluconeogenesis: 38, 75
- Cysteine and methionine metabolism: 31, 45
- Alanine, aspartate and glutamate metabolism: 30, 51
- Glycine, serine and threonine metabolism: 29, 60
- Phenylalanine, tyrosine and tryptophan biosynthesis: 29, 41
- Porphyrin and chlorophyll metabolism: 29, 35
- Pentose phosphate pathway: 28, 51
- Starch and sucrose metabolism: 28, 39
- Galactose metabolism: 27, 29
- One carbon pool by folate: 27, 23
- Folate biosynthesis: 27, 22
- Methane metabolism: 26, 52
- Glycerophospholipid metabolism: 26, 29
- Citrate cycle (TCA cycle): 25, 36
- Valine, leucine and isoleucine biosynthesis: 25, 25
- Carbon fixation pathways in prokaryotes: 24, 47
- Aminoacyl-tRNA biosynthesis: 23, 46
- Glyoxylate and dicarboxylate metabolism: 22, 41
- Fatty acid degradation: 22, 19
- Carbon fixation in photosynthetic organisms: 20, 46
- Fructose and mannose metabolism: 20, 28
- Glutathione metabolism: 20, 19
- Pantothenate and CoA biosynthesis: 20, 30
- Histidine metabolism: 20, 28
- Pentose and glucuronate interconversions: 19, 31
- Butanoate metabolism: 19, 28
- Nicotinate and nicotinamide metabolism: 19, 26
- Valine, leucine and isoleucine degradation: 18, 22
- Terpenoid backbone biosynthesis: 18, 25
- Nitrogen metabolism: 18, 35
- Lysine biosynthesis: 17, 34
- Phenylalanine metabolism: 17, 17
- Ubiquinone and other terpenoid-quinone biosynthesis: 16, 15
- Vitamin B6 metabolism: 16, 21
- Tryptophan metabolism: 14, 19
- Fatty acid elongation: 14, 8
- Benzoate degradation: 14, 15
- Peptidoglycan biosynthesis: 14, 20
- Lipopolysaccharide biosynthesis: 14, 22
- Biotin metabolism: 14, 16
- Propanoate metabolism: 13, 17
- Sulfur metabolism: 11, 18
- Selenocompound metabolism: 11, 17
- Riboflavin metabolism: 11, 16
- Inositol phosphate metabolism: 10, 11
- Cyanoamino acid metabolism: 10, 14
- Glycerolipid metabolism: 10, 20
- Thiamine metabolism: 10, 16
- Biosynthesis of unsaturated fatty acids: 9, 17
- Lysine degradation: 9, 13
- Tyrosine metabolism: 8, 10
- alpha-Linolenic acid metabolism: 8, 7
- Sphingolipid metabolism: 8, 14
- Ascorbate and aldarate metabolism: 7, 13
- Chlorocyclohexane and chlorobenzene degradation: 7, 3
- Streptomycin biosynthesis: 7, 18
- Ether lipid metabolism: 7, 4
- Steroid hormone biosynthesis: 7, 6
- D-Glutamine and D-glutamate metabolism: 6, 21
- Phenylpropanoid biosynthesis: 6, 5
- Steroid degradation: 6, 0
- Taurine and hypotaurine metabolism: 5, 11
- C5-Branched dibasic acid metabolism: 5, 9
- Arachidonic acid metabolism: 5, 8
- Synthesis and degradation of ketone bodies: 4, 6
- beta-Alanine metabolism: 4, 5
- Tropane, piperidine and pyridine alkaloid biosynthesis: 4, 6
- Chloroalkane and chloroalkene degradation: 4, 2
- Polyketide sugar unit biosynthesis: 4, 11
- Aminobenzoate degradation: 4, 8
- Lipoic acid metabolism: 4, 2
- Glucosinolate biosynthesis: 3, 4
- Geraniol degradation: 3, 2
- Caprolactam degradation: 3, 5
- Phosphonate and phosphinate metabolism: 3, 4
- Toluene degradation: 3, 3
- Nitrotoluene degradation: 3, 1
- Xylene degradation: 3, 1
- Penicillin and cephalosporin biosynthesis: 2, 3
- Novobiocin biosynthesis: 2, 5
- Isoquinoline alkaloid biosynthesis: 2, 3
- Fluorobenzoate degradation: 2, 1
- D-Alanine metabolism: 2, 5
- Butirosin and neomycin biosynthesis: 2, 10
- Linoleic acid metabolism: 2, 5
- Primary bile acid biosynthesis: 2, 2
- Glycosphingolipid biosynthesis - ganglio series: 2, 5
- Glycosaminoglycan degradation: 2, 5
- Biosynthesis of 12-, 14- and 16-membered macrolides: 2, 0
- Dioxin degradation: 2, 1
- Isoflavonoid biosynthesis: 2, 1
- Benzoxazinoid biosynthesis: 1, 3
- Biosynthesis of vancomycin group antibiotics: 1, 3
- Tetracycline biosynthesis: 1, 4
- Aflatoxin biosynthesis: 1, 4
- Zeatin biosynthesis: 1, 2
- N-Glycan biosynthesis: 1, 1
- Biosynthesis of ansamycins: 1, 5
- Limonene and pinene degradation: 1, 1
- Ethylbenzene degradation: 1, 1
- Flavonoid biosynthesis: 1, 1
- Stilbenoid, diarylheptanoid and gingerol biosynthesis: 1, 1
- Polycyclic aromatic hydrocarbon degradation: 1, 0
- Retinol metabolism: 1, 5
- Atrazine degradation: 1, 1
- Styrene degradation: 1, 2

Biomass reaction BIOMASS_REACTION: glycine + L-tyrosine zwitterion + L-aspartate(1-) + L-lysinium(1+) + L-threonine zwitterion + L-isoleucine zwitterion + L-leucine zwitterion + L-valine zwitterion + L-argininium(1+) + L-asparagine zwitterion + glutamate(1-) + L-glutamine zwitterion + L-proline + L-histidine zwitterion + L-alanine zwitterion + L-serine + L-cysteine zwitterion + L-methionine zwitterion + L-phenylalanine + L-tryptophan zwitterion + AMP + GMP(3-) + CMP + UMP(2-) + dAMP + dGMP(2-) + dCMP(2-) + dTMP + glycogen + ATP => ADP + phosphate + biomass